Purine catabolism in Campylobacter jejuni subsp jejuni RB922
Subsystem of AGORA2 Campylobacter jejuni subsp jejuni RB922, a genome-scale metabolic model of Campylobacter jejuni subsp jejuni RB922, version 2.01. It holds 11 reactions and 7 genes.

reaction | equation | compartment | EC | gene rule | PMID
5aizc decarboxylase | 5-amino-1-(5-phospho-D-ribosyl)imidazole-4-carboxylate + H+ -> 5-amino-1-(5-phospho-D-ribosyl)imidazole + CO2 | cytosol | 4.1.1.21 | (unknown gene and CJMHH2_RS08370) or CJMHH2_RS08370 | -
5-Hydroxyisourate amidohydrolase | 5-Hydroxyisourate + H2O <-> 5-Hydroxy-2-oxo-4-ureido-2,5-dihydro-1H-imidazole-5-carboxylate + H+ | cytosol | - | WP_002864549.1 or WP_002852008.1 or CJMHH2_RS09655 | -
adenosine hydrolase | Adenosine + H2O -> Adenine + D-ribose | cytosol | 3.2.2.8 | CJMHH2_RS03545 | -
Purine-Nucleoside Phosphorylase (Deoxyadenosine) | 2-deoxyadenosine + phosphate <-> 2-Deoxy-D-ribose 1-phosphate + Adenine | cytosol | 2.4.2.1 | WP_002853142.1 | -
Purine-Nucleoside Phosphorylase (Deoxyguanosine) | Deoxyguanosine + phosphate <-> 2-Deoxy-D-ribose 1-phosphate + Guanine | cytosol | 2.4.2.1, 2.4.2.4 | WP_002853142.1 | -
Purine-Nucleoside Phosphorylase (Deoxyinosine) | Deoxyinosine + phosphate <-> 2-Deoxy-D-ribose 1-phosphate + Hypoxanthine | cytosol | 2.4.2.1, 2.4.2.4 | WP_002853142.1 | -
Purine-Nucleoside Phosphorylase (Inosine) | Inosine + phosphate <-> Hypoxanthine + alpha-D-Ribose 1-phosphate | cytosol | 2.4.2.1, 2.4.2.15 | WP_002853142.1 | -
Purine nucleoside:orthophosphate ribosyltransferase | Nebularine + phosphate <-> Purine + alpha-D-Ribose 1-phosphate | cytosol | - | WP_002853142.1 | -
Purine-Nucleoside Phosphorylase (Guanosine) | Guanosine + phosphate <-> Guanine + alpha-D-Ribose 1-phosphate | cytosol | 2.4.2.1, 2.4.2.15 | WP_002853142.1 | -
5-Ureido-4-imidazole carboxylate hydrolase | 5-Ureido-4-imidazole carboxylate + H2O + 2 H+ <-> 4-Amino-5-imidazolecarboxylic acid + CO2 + Ammonium | cytosol | - | CJMHH2_RS02355 | -
Ureidoglycine aminohydrolase | H2O + Ureidoglycine <-> Ammonium + (-)-Ureidoglycolate | cytosol | 3.5.3.26 | CJMHH2_RS02355 | -